Gut microbiome atlas model msp_1012: Glyoxylate and dicarboxylate metabolism
Organism: Intestinimonas massiliensis (metagenomic species pangenome msp_1012)
10 reactions.
The model file names no subsystems; reactions are grouped by the subsystem or pathway that their identifiers have in BiGG, VMH, KEGG or MetaCyc, so a group may be only a fragment of its pathway.

1. (R,R)-Tartrate hydro-lyase, EC 4.2.1.32, 4.2.1.81
   Tartrate -> H2O + Oxaloacetate  (cytosol)

2. 4-Hydroxy-2-oxoglutarate glyoxylate-lyase, EC 4.1.3.16, 4.1.1.3, 4.1.2.14
   4-Hydroxy-2-oxoglutarate -> Pyruvate + Glyoxalate  (cytosol)

3. Glycolate:NAD+ oxidoreductase, EC 1.1.1.26, 1.1.1.29
   NADH + Glyoxalate + H+ -> NAD + Glycolate  (cytosol)

4. (S)-2-Hydroxy-acid:oxygen 2-oxidoreductase, EC 1.1.3.15
   O2 + Glycolate -> H2O2 + Glyoxalate  (cytosol)

5. glycine synthase, EC 2.1.2.10
   NAD + Glycine + Tetrahydrofolate <-> NADH + CO2 + NH3 + 5-10-Methylenetetrahydrofolate  (cytosol)

6. 2-Phosphoglycolate phosphohydrolase, EC 3.1.3.18
   H2O + 2-Phosphoglycolate -> Phosphate + H+ + Glycolate  (cytosol)

7. (R)-Glycerate:NAD+ oxidoreductase, EC 1.1.1.60
   NADH + H+ + Tartronate semialdehyde -> NAD + Glycerate  (cytosol)

8. (R)-Glycerate:NADP+ oxidoreductase, EC 1.1.1.60
   NADPH + H+ + Tartronate semialdehyde -> NADP + Glycerate  (cytosol)

9. (3R)-3-Hydroxybutanoyl-CoA hydro-lyase, EC 4.2.1.55
   (R)-3-Hydroxybutanoyl-CoA <-> H2O + Crotonyl-CoA  (cytosol)

10. L-Glutamate:ferredoxin oxidoreductase (transaminating), EC 1.4.7.1
   2-Oxoglutarate + L-Glutamine + 2 H+ + 2 Reducedferredoxin -> 2 L-Glutamate + 2 Oxidizedferredoxin  (cytosol)